One subsystem of 2702.167 (emmamglass/bacterialvaginosis_interactions), a genome-scale metabolic model of Gardnerella vaginalis: 7 reactions and 8 genes.
The model file names no subsystems; reactions are grouped by the subsystem or pathway that their identifiers have in BiGG, VMH, KEGG or MetaCyc, so a group may be only a fragment of its pathway.
The model names genes by KEGG entries, such as vei:Veis_0353. These are probably homologs, not this organism's own genes.

- 2-Phenylacetamide + H2O + H+ ⇌ PACT + NH3 in the cytosol. 2-phenylacetamide amidohydrolase (EC 3.5.1.4), encoded by vei:Veis_0353 or lagg:B0E33_10030.
- ATP + CoA + PACT → Phenylacetyl-CoA + PPi + AMP + 2 H+ in the cytosol. Phenylacetate-Coa Ligase (EC 6.2.1.30), encoded by dwd:DSCW_47150.
- H2O + NADP + alpha-Tolualdehyde ⇌ NADPH + H+ + PACT in the cytosol. Aldehyde:NADP+ oxidoreductase (EC 1.2.1.5), no gene assigned.
- L-Glutamate + Phenylpyruvate ⇌ 2-Oxoglutarate + L-Phenylalanine in the cytosol. Phenylalanine Transaminase (EC 2.6.1.1, 2.6.1.5, 2.6.1.57), encoded by gvh:HMPREF9231_0222 or gvg:HMPREF0421_20325.
- Phenylpyruvate ⇌ enol-Phenylpyruvate in the cytosol. Phenylpyruvate keto-enol-isomerase (EC 5.3.2.1), encoded by nop:Nos7524_1812.
- Hippurate + H2O ⇌ Glycine + Benzoate in the cytosol. N-Benzoylglycine amidohydrolase (EC 3.5.1.32), encoded by pnc:NCGM2_4032.
- NAD + CoA + Acetaldehyde ⇌ NADH + Acetyl-CoA + H+ in the cytosol. Acetaldehyde Dehydrogenase (Acetylating) (EC 1.2.1.10), encoded by gvh:HMPREF9231_0240.

Subsystem: Phenylalanine metabolism